Model Exported from COBRA Toolbox (hongzhonglu/yeast_GEM_multi_omics_analysis): Folate biosynthesis
Organism: Saccharomyces cerevisiae S288C
13 reactions and 8 genes.

- chorismate + L-glutamine => 4-amino-4-deoxychorismate + L-glutamate in the cytoplasm. 4-amino-4-deoxychorismate synthase, encoded by ABZ1 [YNR033W].
- 4-amino-4-deoxychorismate => 4-aminobenzoate + H+ + pyruvate in the cytoplasm. 4-aminobenzoate synthase, encoded by ABZ2 [YMR289W].
- 7,8-dihydropteroate + ATP + L-glutamate => ADP + dihydrofolic acid + H+ + phosphate in the cytoplasm. dihydrofolate synthase, encoded by FOL3 [YMR113W]. MetaNetX ID curated (PR #220)
- dihydrofolic acid + H+ + NADPH => NADP(+) + THF in the cytoplasm. dihydrofolate reductase, encoded by DFR1 [YOR236W].
- dihydrofolic acid + H+ + NADPH => NADP(+) + THF in the cytoplasm. dihydrofolate reductase, encoded by DFR1 [YOR236W].
- 7,8-dihydroneopterin => 2-amino-6-(hydroxymethyl)-7,8-dihydropteridin-4-ol + glycolaldehyde in the cytoplasm. dihydroneopterin aldolase, encoded by FOL1 [YNL256W].
- 2-amino-6-(hydroxymethyl)-7,8-dihydropteridin-4-ol + ATP => (2-amino-4-hydroxy-7,8-dihydropteridin-6-yl)methyl trihydrogen diphosphate + AMP + H+ in the cytoplasm. 2-amino-4-hydroxy-6-hydroxymethyldihydropteridine diphosphokinase, encoded by FOL1 [YNL256W].
- (2-amino-4-hydroxy-7,8-dihydropteridin-6-yl)methyl trihydrogen diphosphate + 4-aminobenzoate => 7,8-dihydropteroate + diphosphate in the cytoplasm. dihydropteroate synthase, encoded by FOL1 [YNL256W]. MetaNetX ID curated (PR #220)
- 2-amino-6-(hydroxymethyl)-7,8-dihydropteridin-4-ol + 4-aminobenzoate => 7,8-dihydropteroate + H2O in the cytoplasm. dihydropteroate synthase, encoded by FOL1 [YNL256W]. MetaNetX ID curated (PR #220)
- GTP + H2O => 7,8-dihydroneopterin 3'-triphosphate + formate + H+ in the cytoplasm. GTP cyclohydrolase I, encoded by FOL2 [YGR267C].
- 7,8-dihydroneopterin 3'-triphosphate + 3 H2O => 7,8-dihydroneopterin + 2 H+ + 3 phosphate in the cytoplasm. alkaline phosphatase (dihydroneopterin), encoded by PHO8 [YDR481C]. MetaNetX ID curated (PR #220)
- 7,8-dihydroneopterin 3'-triphosphate + H2O => 7,8-dihydroneopterin 3'-phosphate + diphosphate + H+ in the cytoplasm. dihydroneopterin triphosphate pyrophosphatase, no gene assigned.
- 7,8-dihydroneopterin 3'-phosphate + H2O => 7,8-dihydroneopterin + phosphate in the cytoplasm. dihydroneopterin monophosphate dephosphorylase, encoded by GET3 [YDL100C]. MetaNetX ID curated (PR #220)

Genes: FOL1, ABZ1, ABZ2, PHO8, DFR1, FOL3, GET3, FOL2